Path2Models BMID000000141042: Glycolysis / Gluconeogenesis
Organism: Pseudomonas fluorescens F113
43 reactions and 86 genes.
The model assigns no subsystems; reactions are grouped by the KEGG pathway of their KEGG reaction, so a group may be only a fragment of its pathway. Arrows are two-way because the pipeline did not curate directions.

reaction | equation | compartment | EC | gene rule | PMID
MNXR2184_i: D-fructose-1,6-bisphosphate D-glyceraldehyde-3-phosphate-lyase (glycerone-phosphate-forming) | D-fructofuranose 1,6-bisphosphate(4-) <-> D-glyceraldehyde 3-phosphate + glycerone phosphate | intracellular | 4.1.2.13 | PSF113_5482 or MetaCyc_GJXA_5519_MONOMER | -
MNXR2549_i: D-glyceraldehyde-3-phosphate:NAD+ oxidoreductase (phosphorylating) | H(+) + NADH(2-) + 3-phosphonato-D-glyceroyl phosphate(4-) <-> D-glyceraldehyde 3-phosphate + NAD(+) + phosphate | intracellular | 1.2.1.12, 1.2.1.13, 1.2.1.59 | PSF113_1277 or PSF113_2059 or PSF113_3974 or MetaCyc_GJXA_1294_MONOMER or MetaCyc_GJXA_2078_MONOMER or MetaCyc_GJXA_2799_MONOMER | -
MNXR5115_i: D-glyceraldehyde-3-phosphate aldose-ketose-isomerase | glycerone phosphate <-> D-glyceraldehyde 3-phosphate | intracellular | 5.3.1.1 | PSF113_0865 or MetaCyc_GJXA_880_MONOMER | -
MNXR2550_i: D-glyceraldehyde-3-phosphate:NADP+ oxidoreductase (phosphorylating) | H(+) + 3-phosphonato-D-glyceroyl phosphate(4-) + NADPH <-> NADP(+) + D-glyceraldehyde 3-phosphate + phosphate | intracellular | 1.2.1.13, 1.2.1.59 | PSF113_1277 or PSF113_2059 or PSF113_3974 or MetaCyc_GJXA_2799_MONOMER | -
MNXR8399_i: D-glyceraldehyde-3-phosphate:ferredoxin oxidoreductase | 2 H(+) + 3-phospho-D-glycerate + 2 reduced ferredoxin <-> 2 oxidized ferredoxin + H2O + D-glyceraldehyde 3-phosphate | intracellular | 1.2.7.5, 1.2.7.6 | - | -
MNXR6972_i: D-glyceraldehyde 3-phosphate:NADP+ oxidoreductase | H2O + NADP(+) + D-glyceraldehyde 3-phosphate <-> 2 H(+) + 3-phospho-D-glycerate + NADPH | intracellular | 1.2.1.9 | MetaCyc_GJXA_2799_MONOMER | -
MNXR4195_i: 2-Phospho-D-glycerate 2,3-phosphomutase | 3-phospho-D-glycerate <-> 2-phospho-D-glycerate | intracellular | 5.4.2.1, 5.4.2.4 | PSF113_0354 or MetaCyc_GJXA_2884_MONOMER or MetaCyc_GJXA_3258_MONOMER or MetaCyc_GJXA_3889_MONOMER | -
MNXR1898_i: 2-phospho-D-glycerate hydro-lyase (phosphoenolpyruvate-forming) | H2O + phosphoenolpyruvate <-> 2-phospho-D-glycerate | intracellular | 4.2.1.11 | PSF113_1153 or MetaCyc_GJXA_1169_MONOMER | -
MNXR4189_i: ATP:3-phospho-D-glycerate 1-phosphotransferase | 3-phosphonato-D-glyceroyl phosphate(4-) + ADP <-> 3-phospho-D-glycerate + ATP | intracellular | 2.7.2.3 | PSF113_5485 or MetaCyc_GJXA_1498_MONOMER | -
MNXR56605_i: pyruvate:ferredoxin 2-oxidoreductase (CoA-acetylating) | H(+) + CO(2) + reduced ferredoxin + acetyl-CoA(4-) <-> CoA + oxidized ferredoxin + pyruvate | intracellular | 1.2.7.-, 1.2.7.1 | PSF113_0501 or PSF113_0502 or PSF113_2343 or PSF113_3502 or PSF113_3714 or PSF113_3715 or PSF113_3716 or PSF113_4238 or PSF113_5877 | -
MNXR59103_i: pyruvate:thiamin diphosphate acetaldehydetransferase (decarboxylating) | H(+) + H(+) + pyruvate + Thiamine diphosphate <-> CO(2) + 2-Hydroxyethyl-ThPP | intracellular | 1.2.4.1, 2.2.1.6, 4.1.1.1 | PSF113_0502 or PSF113_3502 or PSF113_3714 or PSF113_3715 or PSF113_2486 or PSF113_4672 or PSF113_4971 or PSF113_4972 or PSF113_0501 or PSF113_2343 or PSF113_3716 or PSF113_4238 or PSF113_5877 or MetaCyc_GJXA_514_MONOMER or MetaCyc_GJXA_3523_MONOMER | -
MNXR59470_i: R03270 | H(+) + [Dihydrolipoyllysine-residue acetyltransferase] S-acetyldihydrolipoyllysine + Thiamine diphosphate <-> 2-Hydroxyethyl-ThPP + Enzyme N6-(lipoyl)lysine | intracellular | 1.2.4.1 | PSF113_0502 or PSF113_3502 or PSF113_3714 or PSF113_3715 or PSF113_0501 or PSF113_2343 or PSF113_3716 or PSF113_4238 or PSF113_5877 | -
MNXR60456_i: enzyme N6-(dihydrolipoyl)lysine:NAD+ oxidoreductase | H(+) + NADH(2-) + Enzyme N6-(lipoyl)lysine <-> dihydrolipoylprotein + NAD(+) | intracellular | 1.8.1.4 | PSF113_2343 or PSF113_4238 or PSF113_5877 or PSF113_4239 or PSF113_4240 or PSF113_2344 or PSF113_2345 or PSF113_2346 or PSF113_0501 or PSF113_0502 or PSF113_3502 or PSF113_3714 or PSF113_3715 or PSF113_3716 | -
MNXR15075_i: acetyl-CoA:enzyme N6-(dihydrolipoyl)lysine S-acetyltransferase | dihydrolipoylprotein + acetyl-CoA(4-) <-> CoA + [Dihydrolipoyllysine-residue acetyltransferase] S-acetyldihydrolipoyllysine | intracellular | 2.3.1.12 | PSF113_0501 or PSF113_3716 or PSF113_0502 or PSF113_2343 or PSF113_3502 or PSF113_3714 or PSF113_3715 or PSF113_4238 or PSF113_5877 | -
MNXR657_i: Acetaldehyde:NAD+ oxidoreductase | H2O + acetaldehyde + NAD(+) <-> 2 H(+) + NADH(2-) + acetate | intracellular | 1.17.1.4, 1.2.1.18, 1.2.1.19, 1.2.1.21, 1.2.1.22, 1.2.1.24, 1.2.1.28, 1.2.1.3, 1.2.1.31, 1.2.1.32, 1.2.1.36, 1.2.1.39, 1.2.1.41, 1.2.1.46, 1.2.1.47, 1.2.1.48, 1.2.1.5, 1.2.1.69, 1.2.1.8, 1.5.1.12 | PSF113_0591 or PSF113_0912 or MetaCyc_GJXA_1312_MONOMER or MetaCyc_GJXA_2147_MONOMER or MetaCyc_GJXA_2250_MONOMER or MetaCyc_GJXA_2501_MONOMER or MetaCyc_GJXA_2507_MONOMER or MetaCyc_GJXA_2592_MONOMER or MetaCyc_GJXA_2622_MONOMER or MetaCyc_GJXA_2761_MONOMER or MetaCyc_GJXA_2781_MONOMER or MetaCyc_GJXA_2833_MONOMER or MetaCyc_GJXA_3508_MONOMER or MetaCyc_GJXA_4701_MONOMER or MetaCyc_GJXA_4953_MONOMER or MetaCyc_GJXA_5231_MONOMER or MetaCyc_GJXA_5794_MONOMER | -
MNXR453_i: Acetate:CoA ligase (AMP-forming) | diphosphate(3-) + AMP + acetyl-CoA(4-) <-> CoA + acetate + ATP | intracellular | 6.2.1.1 | PSF113_2849 or PSF113_4495 or PSF113_4998 | -
MNXR658_i: Acetaldehyde:NADP+ oxidoreductase | H2O + NADP(+) + acetaldehyde <-> 2 H(+) + acetate + NADPH | intracellular | 1.2.1.3, 1.2.1.4, 1.2.1.5 | PSF113_0591 or PSF113_0912 | -
MNXR9724_i: Acetate:CoA ligase (ADP-forming) | CoA + acetate + ATP <-> acetyl-CoA(4-) + ADP + phosphate | intracellular | 6.2.1.13 | PSF113_2849 or PSF113_4495 or PSF113_4998 | -
MNXR648_i: ethanol:NAD+ oxidoreductase | H(+) + NADH(2-) + acetaldehyde <-> ethanol + NAD(+) | intracellular | 1.1.1.1, 1.1.1.6, 1.1.1.71, 1.1.1.78 | PSF113_1157 or PSF113_1372 or PSF113_2110 or PSF113_3106 or PSF113_2976 or PSF113_2981 | -
MNXR59803_i: ethanol:cytochrome c oxidoreductase | 2 H(+) + 2 ferrocytochrome c + acetaldehyde <-> 2 ferricytochrome c + ethanol | intracellular | 1.1.2.8 | PSF113_2976 or PSF113_2981 or PSF113_1157 or PSF113_1372 or PSF113_2110 or PSF113_3106 | -
MNXR649_i: Ethanol:NADP+ oxidoreductase | H(+) + NADPH + acetaldehyde <-> ethanol + NADP(+) | intracellular | 1.1.1.1, 1.1.1.184, 1.1.1.191, 1.1.1.2, 1.1.1.21, 1.1.1.215, 1.1.1.263, 1.1.1.265, 1.1.1.283, 1.1.1.71, 1.1.1.72, 1.1.1.79, 1.1.1.91 | PSF113_1157 or PSF113_1372 or PSF113_2110 or PSF113_2976 or PSF113_2981 or PSF113_3106 | -
MNXR61040_i: ethanol:cytochrome c oxidoreductase | 2 H(+) + 2 a reduced cytochrome cL + acetaldehyde <-> ethanol + 2 Cytochrome cL | intracellular | 1.1.2.7 | PSF113_1157 or PSF113_1372 or PSF113_2110 or PSF113_2976 or PSF113_2981 or PSF113_3106 | -
MNXR3215_i: (S)-Lactate:NAD+ oxidoreductase | H(+) + NADH(2-) + pyruvate <-> (S)-lactate + NAD(+) | intracellular | 1.1.1.27 | MetaCyc_GJXA_2134_MONOMER | -
MNXR4383_i: ATP:oxaloacetate carboxy-lyase (transphosphorylating;phosphoenolpyruvate-forming) | CO(2) + ADP + phosphoenolpyruvate <-> ATP + oxaloacetate | intracellular | 4.1.1.49 | PSF113_0288 or PSF113_1101 or MetaCyc_GJXA_1117_MONOMER | -
MNXR55831_i: GTP:oxaloacetate carboxy-lyase (adding GTP;phosphoenolpyruvate-forming) | H(+) + oxaloacetate + GTP <-> CO(2) + GDP(2-) + phosphoenolpyruvate | intracellular | 4.1.1.32 | PSF113_0288 or PSF113_1101 or MetaCyc_GJXA_1117_MONOMER | -
MNXR57656_i: ITP:oxaloacetate carboxy-lyase (adding ITP; phosphoenolpyruvate-forming) | H(+) + CO(2) + phosphoenolpyruvate + IDP <-> ITP(3-) + oxaloacetate | intracellular | 4.1.1.32, 4.1.1.49 | PSF113_0288 or PSF113_1101 | -
MNXR4545_i: ATP:pyruvate 2-O-phosphotransferase | pyruvate + ATP <-> H(+) + ADP + phosphoenolpyruvate | intracellular | 2.7.1.40 | PSF113_4259 or PSF113_4655 or PSF113_1019 or PSF113_1762 or MetaCyc_GJXA_4287_MONOMER or MetaCyc_GJXA_4685_MONOMER | -
MNXR39683_i: D-Fructose-1,6-bisphosphate 1-phosphohydrolase | H2O + D-fructofuranose 1,6-bisphosphate(4-) <-> beta-D-fructofuranose 6-phosphate(2-) + phosphate | intracellular | 3.1.3.11 | PSF113_0372 or MetaCyc_GJXA_381_MONOMER | -
MNXR35757_i: alpha-D-Glucose 6-phosphate ketol-isomerase | beta-D-fructofuranose 6-phosphate(2-) <-> alpha-D-glucose 6-phosphate(2-) | intracellular | 5.3.1.9 | PSF113_4997 | -
MNXR15133_i: Protein-N(pai)-phosphohistidine:sugar N(pai)-phosphotransferase | 2 H(+) + alpha-D-glucose 6-phosphate(2-) + Protein histidine <-> D-glucopyranose + Protein N(pi)-phospho-L-histidine | intracellular | 2.7.1.69 | PSF113_1045 | -
MNXR34277_i: alpha-D-Glucose 1-phosphate 1,6-phosphomutase | alpha-D-glucose 6-phosphate(2-) <-> alpha-D-glucose 1-phosphate(2-) | intracellular | 5.4.2.10, 5.4.2.2, 5.4.2.5, 5.4.2.6, 5.4.2.8 | PSF113_2773 or PSF113_5762 or MetaCyc_GJXA_2794_MONOMER | -
MNXR6501_i: alpha-D-Glucose 6-phosphate ketol-isomerase | alpha-D-glucose 6-phosphate(2-) <-> beta-D-glucose 6-phosphate(2-) | intracellular | 5.1.3.15, 5.3.1.9 | PSF113_4997 or PSF113_0110 | -
MNXR31472_i: D-glucose-6-phosphate aldose-ketose-isomerase | beta-D-fructofuranose 6-phosphate(2-) <-> beta-D-glucose 6-phosphate(2-) | intracellular | 5.3.1.9 | PSF113_4997 or MetaCyc_GJXA_5030_MONOMER | -
MNXR5673_i: ATP:beta-D-glucose 6-phosphotransferase | H(+) + beta-D-glucose 6-phosphate(2-) + ADP <-> beta-D-glucose + ATP | intracellular | 2.7.1.1, 2.7.1.2 | PSF113_1279 or MetaCyc_GJXA_1296_MONOMER | -
MNXR6549_i: D-glucose 1-epimerase | beta-D-glucose <-> alpha-D-glucose | intracellular | 5.1.3.3 | PSF113_3840 | -
MNXR14890_i: ATP:alpha-D-glucose 6-phosphotransferase | H(+) + alpha-D-glucose 6-phosphate(2-) + ADP <-> ATP + alpha-D-glucose | intracellular | 2.7.1.1, 2.7.1.2 | PSF113_1279 | -
MNXR14892_i: alpha-D-Glucose 6-phosphate phosphohydrolase | H2O + alpha-D-glucose 6-phosphate(2-) <-> phosphate + alpha-D-glucose | intracellular | 3.1.3.9 | PSF113_1279 | -
MNXR14977_i: Polyphosphate:D-glucose 6-phosphotransferase | an oligophosphate + alpha-D-glucose <-> an oligophosphate + alpha-D-glucose 6-phosphate(2-) | intracellular | 2.7.1.63 | PSF113_1279 | -
MNXR14975_i: Polyphosphate:D-glucose 6-phosphotransferase | beta-D-glucose + an oligophosphate <-> an oligophosphate + beta-D-glucose 6-phosphate(2-) | intracellular | 2.7.1.63 | PSF113_1279 | -
MNXR18585_i: ADP:D-glucose 6-phosphotransferase | H(+) + AMP + beta-D-glucose 6-phosphate(2-) <-> beta-D-glucose + ADP | intracellular | 2.7.1.147 | PSF113_1279 | -
MNXR18584_i: ADP:D-glucose 6-phosphotransferase | H(+) + AMP + alpha-D-glucose 6-phosphate(2-) <-> ADP + alpha-D-glucose | intracellular | 2.7.1.147 | PSF113_1279 | -
MNXR39694_i: ATP:D-fructose-6-phosphate 1-phosphotransferase | H(+) + D-fructofuranose 1,6-bisphosphate(4-) + ADP <-> ATP + beta-D-fructofuranose 6-phosphate(2-) | intracellular | 2.7.1.11 | PSF113_0372 | -
MNXR39702_i: ADP:D-fructose-6-phosphate 1-phosphotransferase | H(+) + AMP + D-fructofuranose 1,6-bisphosphate(4-) <-> ADP + beta-D-fructofuranose 6-phosphate(2-) | intracellular | 2.7.1.146 | PSF113_0372 | -